Phenylpropanoid biosynthesis in an organism or community that the file does not name
Subsystem of 1496.3072.PATRIC.KEGGprot.bhi (csbl/cdifficile_diet_interactions), a genome-scale metabolic model of an organism or community that the file does not name. It holds 4 reactions and 4 genes.
The model file names no subsystems; reactions are grouped by the subsystem or pathway that their identifiers have in BiGG, VMH, KEGG or MetaCyc, so a group may be only a fragment of its pathway.
Gene identifiers with a prefix, such as din:Selin_2041, appear to be sequence matches in KEGG and can belong to other species.

1. phenylacrylic acid decarboxylase, EC 4.1.1.-
   4-Coumarate + H+ -> 4-Vinylphenol + CO2  (cytosol)
   Genes: din:Selin_2041

2. rxn02415, EC 4.1.1.-
   Caffeate + H+ -> 3,4-Dihydroxystyrene + CO2  (cytosol)
   Genes: din:Selin_2041

3. Beta-D-Glucosyl-2-Coumarinate Glucohydrolase, EC 3.2.1.21
   beta-D-Glucosyl-2-coumarinate + H2O <-> 2-Coumarinate + beta-D-Glucose  (cytosol)
   Genes: noa:BKM31_32915 or now:GBF35_11770

4. S-Adenosyl-L-Methionine:Caffeoyl-Coa 3-O-Methyltransferase, EC 2.1.1.104
   5-Hydroxyferuloyl-CoA + S-Adenosyl-L-methionine <-> Sinapoyl-CoA + S-Adenosyl-homocysteine + H+  (cytosol)
   Genes: bce:BC4378